De Novo Triacylglycerol Biosynthesis TG(a-25:0/i-20:0/15:0) (SMP0039494, PW040398)

Organism: Homo sapiens
Category: Metabolic

Reactions:
1. NADH + Dihydroxyacetone phosphate + Hydrogen Ion => NAD + Glycerol 3-phosphate; catalysed by Glycerol-3-phosphate dehydrogenase [NAD(+)], cytoplasmic (GPD1)
2. Anteisopentacosanoyl-CoA + Glycerol 3-phosphate => Coenzyme A + LPA(a-25:0/0:0); catalysed by Glycerol-3-phosphate acyltransferase 1, mitochondrial (GPAM)
3. LPA(a-25:0/0:0) + Isoeicosanoyl-CoA => Coenzyme A + PA(a-25:0/i-20:0); catalysed by 1-acyl-sn-glycerol-3-phosphate acyltransferase alpha (AGPAT1)
4. PA(a-25:0/i-20:0) + Water => DG(a-25:0/i-20:0/0:0) + Phosphate; catalysed by Phosphatidate phosphatase LPIN1 (LPIN1)
5. DG(a-25:0/i-20:0/0:0) + Pentadecanoyl-CoA => Coenzyme A + TG(a-25:0/i-20:0/15:0); catalysed by Diacylglycerol O-acyltransferase 1 (DGAT1)

Linked pathways:
Glycolysis via Dihydroxyacetone phosphate

Proteins:
Glycerol-3-phosphate acyltransferase 1, mitochondrial (GPAM, Q9HCL2); Glycerol-3-phosphate dehydrogenase [NAD(+)], cytoplasmic (GPD1, P21695); 1-acyl-sn-glycerol-3-phosphate acyltransferase alpha (AGPAT1, Q99943); Diacylglycerol O-acyltransferase 1 (DGAT1, O75907); Phosphatidate phosphatase LPIN1 (LPIN1, Q14693)

Metabolites:
Anteisopentacosanoyl-CoA; Coenzyme A; DG(a-25:0/i-20:0/0:0); Dihydroxyacetone phosphate; Glycerol 3-phosphate; Hydrogen Ion; Isoeicosanoyl-CoA; LPA(a-25:0/0:0); NAD; NADH; PA(a-25:0/i-20:0); Pentadecanoyl-CoA; Phosphate; TG(a-25:0/i-20:0/15:0); Water

Description:
A triglyceride (TG, triacylglycerol, TAG, or triacylglyceride) is an ester derived from glycerol and three fatty acids. Triglycerides are the main constituents of body fat in humans and other animals, as well as vegetable fat. They are also present in the blood to enable the bidirectional transference of adipose fat and blood glucose from the liver, and are a major component of human skin oils. (Wikipedia) De novo biosynthesis of triglycerides is also known as the phosphatidic acid pathway, and it is mainly associated with the liver and adipose tissue. All membrane-localized enzymes are coloured dark green in the image. First, dihydroxyacetone phosphate (or glycerone phosphate) from glycolysis is used by the cytosolic enzyme glycerol-3-phosphate dehydrogenase [NAD(+)] to synthesize sn-glycerol 3-phosphate. Second, the mitochondrial outer membrane enzyme glycerol-3-phosphate acyltransferase esterifies an acyl-group to the sn-1 position of sn-glycerol 3-phosphate to form 1-acyl-sn-glycerol 3-phosphate (lysophosphatidic acid or LPA). The next three steps are localized to the endoplasmic reticulum membrane. The enzyme 1-acyl-sn-glycerol-3-phosphate acyltransferase converts LPA into phosphatidic acid (1,2-diacyl-sn-glycerol 3-phosphate) by esterifying an acyl-group to the sn-2 position of the glycerol backbone. Next, magnesium-dependent phosphatidate phosphatase catalyzes the conversion of phosphatidic acid into diacylglycerol. Last, the enzyme diacylglycerol O-acyltransferase synthesizes triacylglycerol from diacylglycerol and a fatty acyl-CoA.

References:
PMID 18238778, PMID 21873652, PMID 16214399, PMID 8944226, PMID 24549054, PMID 7772607, PMID 14702039, PMID 17974005